Shewanella_oneidensis_MR-1_SEED_model (cdanielmachado/carveme_paper): genome-scale metabolic model of Shewanella oneidensis
File soneidensis.xml in the GitHub repository cdanielmachado/carveme_paper.

The model has 1480 reactions, 1559 metabolites and 853 genes. Metabolites by compartment: cytosol_0 1415, extracellular_0 144.
The model file names no subsystems; reactions are grouped by the subsystem or pathway that their identifiers have in BiGG, VMH, KEGG or MetaCyc, so a group may be only a fragment of its pathway.

Subsystems (reactions, genes):
- Reactions with no subsystem: 415, 304
- Transport: 84, 110
- Exchange and demand reactions: 76, 0
- Purine metabolism: 69, 56
- Pyrimidine metabolism: 66, 56
- Arginine and proline metabolism: 32, 33
- Porphyrin and chlorophyll metabolism: 28, 23
- Valine, leucine and isoleucine degradation: 25, 22
- Glycine, serine and threonine metabolism: 24, 37
- Cysteine and methionine metabolism: 20, 21
- Glycolysis / Gluconeogenesis: 20, 32
- Fatty acid elongation: 20, 9
- Biosynthesis of unsaturated fatty acids: 20, 3
- Fatty acid biosynthesis: 20, 16
- Phenylalanine, tyrosine and tryptophan biosynthesis: 19, 22
- Nicotinate and nicotinamide metabolism: 18, 20
- Lipopolysaccharide biosynthesis: 18, 14
- Ubiquinone and other terpenoid-quinone biosynthesis: 18, 22
- Histidine metabolism: 17, 19
- Alanine, aspartate and glutamate metabolism: 16, 27
- Pentose phosphate pathway: 16, 17
- Folate biosynthesis: 15, 13
- Pantothenate and CoA biosynthesis: 15, 12
- Amino sugar and nucleotide sugar metabolism: 14, 15
- Glyoxylate and dicarboxylate metabolism: 14, 22
- Vitamin B6 metabolism: 13, 12
- Propanoate metabolism: 13, 11
- Citrate cycle (TCA cycle): 12, 11
- Terpenoid backbone biosynthesis: 12, 8
- Pyruvate metabolism: 12, 12
- One carbon pool by folate: 11, 9
- Valine, leucine and isoleucine biosynthesis: 11, 8
- beta-Alanine metabolism: 10, 14
- Glycerophospholipid metabolism: 10, 10
- Riboflavin metabolism: 9, 8
- Lysine biosynthesis: 9, 7
- Glutathione metabolism: 8, 16
- Phenylalanine metabolism: 8, 14
- Naphthalene degradation: 8, 7
- Peptidoglycan biosynthesis: 7, 7
- Tryptophan metabolism: 7, 7
- Primary bile acid biosynthesis: 7, 4
- Lysine degradation: 7, 6
- Starch and sucrose metabolism: 6, 5
- Inositol phosphate metabolism: 6, 5
- Fatty Acid Degradation: 6, 13
- Anthocyanin biosynthesis: 6, 1
- Streptomycin biosynthesis: 5, 8
- Pentose and glucuronate interconversions: 5, 8
- Thiamine metabolism: 5, 3
- alpha-Linolenic acid metabolism: 5, 3
- Fructose and mannose metabolism: 5, 6
- Tyrosine metabolism: 5, 8
- Geraniol degradation: 5, 4
- Carbon fixation in photosynthetic organisms: 5, 5
- Methane metabolism: 4, 6
- Phenylpropanoid biosynthesis: 4, 1
- Taurine and hypotaurine metabolism: 4, 4
- Retinol metabolism: 4, 5
- D-Glutamine and D-glutamate metabolism: 4, 5
- Galactose metabolism: 4, 4
- Ether lipid metabolism: 4, 3
- Drug metabolism - other enzymes: 4, 6
- Drug metabolism - cytochrome P450: 4, 6
- Limonene and pinene degradation: 3, 3
- Sulfur metabolism: 3, 5
- Chloroalkane and chloroalkene degradation: 3, 9
- Nitrogen metabolism: 3, 3
- Biotin metabolism: 3, 3
- Benzoate degradation: 3, 4
- Glycerolipid metabolism: 3, 7
- Zeatin biosynthesis: 3, 3
- superpathway of chorismate metabolism: 2, 2
- glycerol-3-phosphate to cytochrome bo oxidase electron transfer: 2, 1
- Phosphonate and phosphinate metabolism: 2, 2
- Carbon fixation pathways in prokaryotes: 2, 10
- Steroid biosynthesis: 2, 1
- Cyanoamino acid metabolism: 2, 3
- Arachidonic acid metabolism: 2, 1
- D-Arginine and D-ornithine metabolism: 2, 2
- Polycyclic aromatic hydrocarbon degradation: 2, 1
- Butanoate metabolism: 2, 7
- Lipid A-core biosynthesis (E. coli K-12): 2, 1
- sophoraflavanone G biosynthesis: 2, 2
- adenosylcobalamin biosynthesis II (aerobic): 2, 1
- D-Alanine metabolism: 2, 1
- aerobic respiration I (cytochrome c): 2, 10
- Synthesis and degradation of ketone bodies: 2, 3
- Toluene degradation: 2, 3
- long-chain fatty acid activation: 2, 5
- Aminobenzoate degradation: 2, 3
- Biosynthesis of siderophore group nonribosomal peptides: 1, 1
- Flavone and flavonol biosynthesis: 1, 1
- S-adenosyl-L-methionine cycle I: 1, 1
- superpathway of purines degradation in plants: 1, 1
- homospermidine biosynthesis: 1, 1
- superpathway of (Kdo)2-lipid A biosynthesis: 1, 1
- (aminomethyl)phosphonate degradation: 1, 1
- Chlorocyclohexane and chlorobenzene degradation: 1, 1
- kievitone detoxification: 1, 1
- Tropane, piperidine and pyridine alkaloid biosynthesis: 1, 1
- anaerobic aromatic compound degradation (Thauera aromatica): 1, 2
- iron reduction and absorption: 1, 1
- Ascorbate and aldarate metabolism: 1, 3
- pyruvate fermentation to opines: 1, 1
- Sphingolipid metabolism: 1, 2
- citrate lyase activation: 1, 1
- superpathway of phospholipid biosynthesis I (bacteria): 1, 4
- Clavulanic acid biosynthesis: 1, 1
- Indole alkaloid biosynthesis: 1, 1
- superoxide radicals degradation: 1, 1
- rubber biosynthesis: 1, 1
- formaldehyde oxidation II (glutathione-dependent): 1, 2
- heterolactic fermentation: 1, 1
- superpathway of phospholipid biosynthesis II (plants): 1, 1
- ATP biosynthesis: 1, 5
- Penicillin and cephalosporin biosynthesis: 1, 3
- Caprolactam degradation: 1, 1
- superpathway of methylglyoxal degradation: 1, 1
- ophiobolin F biosynthesis: 1, 1
- Selenocompound metabolism: 1, 1
- Metabolism of xenobiotics by cytochrome P450: 1, 4
- Glycosphingolipid biosynthesis - ganglio series: 1, 1
- pyruvate fermentation to hexanol (engineered): 1, 1
- L-lysine biosynthesis V: 1, 1
- L-valine degradation I: 1, 1
- Sesquiterpenoid and triterpenoid biosynthesis: 1, 1
- Atrazine degradation: 1, 3
- superpathway of cytosolic glycolysis (plants), pyruvate dehydrogenase and TCA cycle: 1, 2
- superpathway of histidine, purine, and pyrimidine biosynthesis: 1, 1
- L-cysteine degradation III: 1, 1
- superpathway of purine nucleotides de novo biosynthesis II: 1, 1
- pentose phosphate pathway (oxidative branch) I: 1, 1
- Xylene degradation: 1, 1
- 2'-deoxymugineic acid phytosiderophore biosynthesis: 1, 1
- L-lysine biosynthesis I: 1, 0

Biomass reaction GramNegativeBiomass auto biomass: 0.50987 Glycine + 0.00309647 GSH + 0.00309647 Cl- + 0.0147076 dCTP + 0.010648 Anteisoheptadecanoylcardiolipin (B. subtilis) + 0.00309647 fe3 + 0.0841036 CTP + 0.375389 L-Leucine + 0.00309647 Riboflavin + 0.200831 L-Aspartate + 0.00309647 Ca2+ + 0.219088 L-Glutamine + 0.00309647 Pyridoxal phosphate + 0.427934 L-Alanine + 0.010648 Dianteisoheptadecanoylphosphatidylethanolamine + RNA transcription + 0.00309647 NADP + 0.010648 Phosphatidylglycerol dioctadecanoyl + 0.00309647 Spermidine + 0.0250106 core oligosaccharide lipid A + 0.00309647 Putrescine + 0.00309647 NAD + 0.00309647 2-Demethylmenaquinone 8 + 0.211073 L-Threonine + 0.285438 L-Lysine + 0.179456 L-Serine + 0.200831 L-Asparagine + 0.135407 GTP + 0.00309647 Mn2+ + 0.00309647 Calomide + 0.00309647 10-Formyltetrahydrofolate + 0.127801 L-Methionine + 0.00309647 5-Methyltetrahydrofolate + 0.0908319 UTP + 0.00309647 K+ + 0.00309647 TPP + 0.184355 L-Proline + 0.0147076 dGTP + 0.352233 L-Valine + 0.154519 L-Phenylalanine + 0.010648 Dianteisoheptadecanoylphosphatidylglycerol + 0.246697 L-Arginine + 0.0250106 Bactoprenyl diphosphate + 0.00309647 S-Adenosyl-L-methionine + 0.010648 phosphatidylethanolamine dioctadecanoyl + 0.219088 L-Glutamate + 40.1102 ATP + 0.0761465 L-Cysteine + DNA replication + 0.00309647 Heme + 0.010648 Diisoheptadecanoylphosphatidylethanolamine + 0.00309647 Cu2+ + 0.0250106 Peptidoglycan polymer (n subunits) + 0.00309647 Sulfate + 0.010648 Stearoylcardiolipin (B. subtilis) + 0.00309647 Menaquinone 8 + 0.00309647 Siroheme + 0.00309647 CoA + 0.00309647 ACP + 0.0173351 TTP + 0.010648 Isoheptadecanoylcardiolipin (B. subtilis) + 0.120677 L-Tyrosine + 0.0792636 L-Histidine + 35.5403 H2O + 0.00309647 Ubiquinone-8 + 0.00309647 Fe2+ + 0.010648 Diisoheptadecanoylphosphatidylglycerol + 0.00309647 Tetrahydrofolate + 0.0472019 L-Tryptophan + 0.00309647 Mg + Protein biosynthesis + 0.241799 L-Isoleucine + 0.00309647 Co2+ + 0.00309647 Zn2+ + 0.00309647 FAD + 0.0173351 dATP => 0.00309647 Cobinamide + 40 H+ + 0.00309647 Dimethylbenzimidazole + 0.484603 PPi + 0.00309647 apo-ACP + 0.0250106 Peptidoglycan polymer (n-1 subunits) + 40 ADP + 39.9969 Phosphate + Biomass